Results_IEM_Recon3DStar (opencobra/COBRA.papers): Citric acid cycle
Organism: Homo sapiens
20 reactions and 28 genes.

1. ATP-Citrate Lyase (_ACITL), EC 2.3.3.8
   ATP + CoA + Citrate → ADP + Phosphate + Acetyl-CoA + Oxaloacetate  (cytosol)
   Genes: ACLY or ACLY
   Evidence: PMID 2295639
   Note: ATP dependent citrate lyase.  Reaction is reversible in KEGG (new EC 2.3.3.8) NCD

2. Malate Dehydrogenase (_MDH)
   NAD+ + L-Malate ⇌ H+ + NADH + Oxaloacetate  (cytosol)
   Genes: MDH1B or MDH1

3. Isocitrate Dehydrogenase (NADP+) (_ICDHyp)
   NADP+ + Isocitrate → 2-Oxoglutarate + CO2 + NADPH  (peroxisome)
   Genes: IDH1
   Evidence: PMID 14522954, 6380540

4. Succinate Dehydrogenase (_SUCD1m), EC 3.1.6.2
   FAD + Succinate ⇌ FADH2 + Fumarate  (mitochondrion)
   Genes: SDHA and SDHD and SDHC and SDHB
   Evidence: PMID 2668275, 6957717

5. Fumarase, Mitochondrial (_FUMm)
   H2O + Fumarate → L-Malate  (mitochondrion)
   Genes: FH
   Evidence: PMID 8206147
   Note: unknown mechanism for transport - intracellular transport occurs, most details are unknown - see for example Varki glycobiology text or numerous reviews (PMID: 8206147) - extracellular transport is also made available since metabolites can get to outer plasma membrane NJ

6. Malate Dehydrogenase, Mitochondrial (_MDHm), EC 2.3.3.5
   NAD+ + L-Malate ⇌ H+ + NADH + Oxaloacetate  (mitochondrion)
   Genes: MDH2 or MDH1
   Evidence: PMID 426765, 4507604
   Note: NCD new EC is 2.3.3.5 - NCD

7. Citrate Synthase (_CSm), EC 4.1.3.7
   H2O + Acetyl-CoA + Oxaloacetate → H+ + CoA + Citrate  (mitochondrion)
   Genes: CS or CS
   Evidence: PMID 16006620, 9933076
   Note: IF old EC number (4.1.3.7) is obsolete -- transferred to 2.3.3.1 NCD. Biochemical

8. Aconitate Hydratase (_ACONTm), EC 4.2.1.3
   Citrate ⇌ Isocitrate  (mitochondrion)
   Genes: ACO2 or ACO1
   Evidence: PMID 10419470, 17244191, 17244192
   Note: IF. Biochemical

9. Isocitrate Dehydrogenase (NAD+) (_ICDHxm)
   NAD+ + Isocitrate → 2-Oxoglutarate + NADH + CO2  (mitochondrion)
   Genes: (IDH3G and IDH3B and IDH3A) or (IDH3B and IDH3G and IDH3A) or (IDH3B and IDH3G and IDH3A) or (IDH3B and IDH3G and IDH3A) or (IDH3G and IDH3A and IDH3B) or (IDH3G and IDH3A and IDH3B)
   Evidence: PMID 12832414

10. 2-Oxoglutarate Dehydrogenase (_AKGDm), EC 2.3.1.61
   2-Oxoglutarate + NAD+ + CoA → NADH + CO2 + Succinyl-CoA  (mitochondrion)
   Genes: (OGDH and DLD and PDHX and DLST) or (OGDH and DLD and PDHX and DLST)
   Evidence: PMID 1542694
   Note: EC taken from Ligand TV. Genetic

11. Succinate- Coenzyme A Ligase (GDP-Forming) (_SUCOAS1m), EC 3.1.6.2
   CoA + GTP + Succinate ⇌ Phosphate + GDP + Succinyl-CoA  (mitochondrion)
   Genes: SUCLG1 and SUCLG2
   Evidence: PMID 2668275, 6957717

12. Succinate- Coenzyme A Ligase (ADP-Forming) (_SUCOASm), EC 2.4.99.8
   CoA + ATP + Succinate ⇌ ADP + Phosphate + Succinyl-CoA  (mitochondrion)
   Genes: SUCLG1 and SUCLA2
   Evidence: PMID 14598172

13. Isocitrate Dehydrogenase (NADP+) (_ICDHyrm)
   NADP+ + Isocitrate ⇌ NADPH + 2-Oxoglutarate + CO2  (mitochondrion)
   Genes: IDH2
   Evidence: PMID 15189131
   Note: SAB mechanism follows uncertain information in PMID 15189131

14. L-Alanine:2-Oxoglutarate Aminotransferase (_r0081), EC 6.3.4.16
   2-Oxoglutarate + L-Alanine ⇌ L-Glutamate + Pyruvate  (mitochondrion)
   Genes: GPT2 or GPT
   Evidence: PMID 15897806, 175068, 2893372, 3886433, 4347313, 7248316

15. Succinate:Ubiquinone Oxidoreductase (_r0509), EC 1.17.4.1
   Ubiquinone-10 + Succinate → Ubiquinol-10 + Fumarate  (mitochondrion)
   Genes: SDHA and SDHB and SDHC and SDHD
   Evidence: PMID 6121703, 8074691

16. Malate Dehydrogenase, Peroxisomal (_MDHx)
   NAD+ + L-Malate ⇌ H+ + NADH + Oxaloacetate  (peroxisome)

17. Aconitase (_ACONT)
   Citrate ⇌ Isocitrate  (cytosol)
   Genes: IREB2 or ACO1

18. Isocitrate Dehydrogenase (NADP) (_ICDHy)
   NADP+ + Isocitrate → NADPH + 2-Oxoglutarate + CO2  (cytosol)
   Genes: IDH1
   Evidence: PMID 12205101

19. Fumarase (_FUM)
   H2O + Fumarate → L-Malate  (cytosol)
   Genes: FH

20. Citrate Lyase (_CITL)
   Citrate → Acetate + Oxaloacetate  (cytosol)
   Genes: CLYBL or CLYBL